One subsystem of AGORA2 Staphylococcus aureus HI013, a genome-scale metabolic model of Staphylococcus aureus HI013, version 2.01: 3 reactions and 2 genes.

reaction | equation | compartment | EC | gene rule | PMID
6, 7-Dihydropteridine Reductase | 6,7-dihydrobiopterin + H+ + NADH → NAD+ + 5,6,7,8-tetrahydrobiopterin | cytosol | 1.5.1.34 | SWA_RS06030 | -
GTP Cyclohydrolase I | GTP + H2O → 7,8-dihydroneopterin 3-triphosphate(4-) + Formate + H+ | cytosol | 3.5.4.16 | 1157003.3.1113_2.peg | -
NADPH:6, 7-Dihydropteridine Oxidoreductase Ec:1.5.1.34 | 6,7-dihydrobiopterin + H+ + NADPH → NADP+ + 5,6,7,8-tetrahydrobiopterin | cytosol | - | SWA_RS06030 | -

Genes: SWA_RS06030, 1157003.3.1113_2.peg

Subsystem: Tetrahydrobiopterin metabolism